A KEGG organism pathway
Organism: Streptococcus pneumoniae AP200 (serotype 11A) (Prokaryotes > Bacteria > Bacilli > Streptococcus)
The steps and any description are KEGG's general ones. This genome's genes are matched to them by orthology.

Reactions
D-Glucose 1-phosphate <=> D-Glucose 6-phosphate (R08639, EC 5.4.2.2). Catalysed by phosphoglucomutase: SPAP_1521.
1D-myo-Inositol 3-phosphate => myo-Inositol. 1D-myo-Inositol 3-phosphate + H2O <=> myo-Inositol + Orthophosphate (R01187, EC 3.1.3.25). Catalysed by myo-inositol-1(or 4)-monophosphatase: SPAP_1434.
D-Glucose => D-Glucose 6-phosphate. ATP + D-Glucose <=> ADP + D-Glucose 6-phosphate (R00299, EC 2.7.1.2). Catalysed by glucokinase: SPAP_0657.

Compounds on the reference map, across all species
D-Glucose; D-Glucose 6-phosphate; D-Glucose 1-phosphate; myo-Inositol; Streptomycin; dTDP-4-dehydro-beta-L-rhamnose; 2,4,6/3,5-Pentahydroxycyclohexanone; dTDP-glucose; Streptidine 6-phosphate; Streptomycin 6-phosphate; 1-Amino-1-deoxy-scyllo-inositol; Dihydrostreptomycin 6-phosphate; 1-Amino-1-deoxy-scyllo-inositol 4-phosphate; 1-Guanidino-1-deoxy-scyllo-inositol 4-phosphate; 1D-1-Guanidino-3-amino-1,3-dideoxy-scyllo-inositol; dTDP-L-rhamnose; dTDP-L-dihydrostreptose; 1D-myo-Inositol 3-phosphate; 1-Guanidino-1-deoxy-scyllo-inositol; 1D-1-Guanidino-1-deoxy-3-dehydro-scyllo-inositol; O-(1->4)-alpha-L-Dihydrostreptosyl-streptidine 6-phosphate; NDP-N-methyl-L-glucosamine; N1-Amidinostreptamine 6-phosphate; dTDP-4-oxo-6-deoxy-D-glucose

This pathway is Streptomycin biosynthesis - Streptococcus pneumoniae AP200 (serotype 11A).
KEGG pathway snp00521
Class: Metabolism > Biosynthesis of other secondary metabolites

Streptomycin is an aminocyclitol-aminoglycoside antibiotic produced by Streptomyces griseus. Streptomycin consists of aminocyclitol (streptidine), 6-deoxyhexose (streptose), and N-methyl-L-glucosamine moieties, which are formed by independent biosynthetic pathways. All of the moieties are derived from D-glucose. The streptidine moiety is synthesized via myo-inositol, which is then oxidized at C-1 and transaminated to give scyllo-inosamine. After phosphorylation, the compound is transamidinated by arginine. The same procedure is repeated at the C-3 position. The streptose moiety is made from D-glucose via a dTDP-glucose pathway. The exact biosynthetic route for the N-methyl-L-glucosamine moiety is unknown, though the biosynthetic gene cluster have been proposed.
